TETRAHYDROBIOPTERIN METABOLISM in Phocaeicola dorei DSM 17855
Subsystem of Bacteroides dorei DSM 17855 (cgj-tang/MAMBO_MCMC_run), a genome-scale metabolic model of Phocaeicola dorei DSM 17855. It holds 3 reactions and 1 gene.
The model file names no subsystems; reactions are grouped by the subsystem or pathway that their identifiers have in BiGG, VMH, KEGG or MetaCyc, so a group may be only a fragment of its pathway.

1. GTP 7,8-8,9-dihydrolase Folate biosynthesis EC:3.5.4.16
   GTP + H2O -> Formamidopyrimidine nucleoside triphosphate  (cytosol)
   Genes: 0000000.0.peg.1163

2. 2-Amino-4-hydroxy-6-(erythro-1,2,3-trihydroxypropyl) dihydropteridine triphosphate 7,8-8,9-dihydrolase Folate biosynthesis EC:3.5.4.16
   7,8-dihydroneopterin 3'-triphosphate(4-) + H2O -> 2,5-Diamino-6-(5-triphosphoryl-3,4-trihydroxy-2-oxopentyl)- amino-4-oxopyrimidine  (cytosol)
   Genes: 0000000.0.peg.1163

3. GTP 7,8-8,9-dihydrolase Folate biosynthesis EC:3.5.4.16
   2,5-Diaminopyrimidine nucleoside triphosphate -> 2,5-Diamino-6-(5-triphosphoryl-3,4-trihydroxy-2-oxopentyl)- amino-4-oxopyrimidine  (cytosol)
   Genes: 0000000.0.peg.1163